Phenylalanine metabolism - Serratia sp. Tan611
KEGG pathway sert00360
Organism: Serratia sp. Tan611 (Prokaryotes > Bacteria > Enterobacteria > Serratia)
The steps and any description are KEGG's general ones. This genome's genes are matched to them by orthology.
Only part of this genome's gene assignments is listed here.
Class: Metabolism > Amino acid metabolism

## Phenylacetate degradation, phenylaxetate => acetyl-CoA/succinyl-CoA (module M00878, partly present)
1. Phenylacetic acid => Phenylacetyl-CoA. ATP + Phenylacetic acid + CoA <=> AMP + Diphosphate + Phenylacetyl-CoA (R02539, EC 6.2.1.30). Catalysed by phenylacetate-CoA ligase: paaK (TAN611_3062).
2. Phenylacetyl-CoA => 2-(1,2-Epoxy-1,2-dihydrophenyl)acetyl-CoA. Phenylacetyl-CoA + Oxygen + NADPH + H+ <=> 2-(1,2-Epoxy-1,2-dihydrophenyl)acetyl-CoA + H2O + NADP+ (R09838, EC 1.14.13.149). Catalysed by ring-1,2-phenylacetyl-CoA epoxidase subunit PaaA: paaA (TAN611_3052); ring-1,2-phenylacetyl-CoA epoxidase subunit PaaB: paaB (TAN611_3053); ring-1,2-phenylacetyl-CoA epoxidase subunit PaaC: paaC (TAN611_3054); ring-1,2-phenylacetyl-CoA epoxidase subunit PaaD: paaD (TAN611_3055); ring-1,2-phenylacetyl-CoA epoxidase subunit PaaE: paaJ (TAN611_3056).
3. 2-(1,2-Epoxy-1,2-dihydrophenyl)acetyl-CoA <=> 2-Oxepin-2(3H)-ylideneacetyl-CoA (R09837, EC 5.3.3.18). Catalysed by 2-(1,2-epoxy-1,2-dihydrophenyl)acetyl-CoA isomerase: paaG (TAN611_3058).
4. 2-Oxepin-2(3H)-ylideneacetyl-CoA => 3-Oxo-5,6-dehydrosuberyl-CoA semialdehyde. 2-Oxepin-2(3H)-ylideneacetyl-CoA + H2O <=> 3-Oxo-5,6-dehydrosuberyl-CoA semialdehyde (R09836, EC 3.3.2.12). Catalysed by oxepin-CoA hydrolase / 3-oxo-5,6-dehydrosuberyl-CoA semialdehyde dehydrogenase: maoC (TAN611_3051).
5. 3-Oxo-5,6-dehydrosuberyl-CoA semialdehyde => 3-Oxo-5,6-dehydrosuberyl-CoA. 3-Oxo-5,6-dehydrosuberyl-CoA semialdehyde + NADP+ + H2O <=> 3-Oxo-5,6-dehydrosuberyl-CoA + NADPH + H+ (R09820, EC 1.2.1.91). Catalysed by oxepin-CoA hydrolase / 3-oxo-5,6-dehydrosuberyl-CoA semialdehyde dehydrogenase: maoC.
6. 3-Oxo-5,6-dehydrosuberyl-CoA => 5-Carboxy-2-pentenoyl-CoA. 3-Oxo-5,6-dehydrosuberyl-CoA + CoA <=> 5-Carboxy-2-pentenoyl-CoA + Acetyl-CoA (R09839, EC 2.3.1.223). Catalysed by 3-oxo-5,6-didehydrosuberyl-CoA/3-oxoadipyl-CoA thiolase: paaE (TAN611_3061); 2-(1,2-epoxy-1,2-dihydrophenyl)acetyl-CoA isomerase: paaG.
7. 5-Carboxy-2-pentenoyl-CoA => (3S)-3-Hydroxyadipyl-CoA. 5-Carboxy-2-pentenoyl-CoA + H2O <=> (3S)-3-Hydroxyadipyl-CoA (R06942, EC 4.2.1.17). Catalysed by enoyl-CoA hydratase: paaF (TAN611_3057).
8. (3S)-3-Hydroxyadipyl-CoA => 3-Oxoadipyl-CoA. Reaction R06941.
9. 3-Oxoadipyl-CoA => Succinyl-CoA. Succinyl-CoA + Acetyl-CoA <=> CoA + 3-Oxoadipyl-CoA (R00829, EC 2.3.1.174). Catalysed by 3-oxo-5,6-didehydrosuberyl-CoA/3-oxoadipyl-CoA thiolase: paaE.

## Further reactions
  Phenylacetyl-CoA => Phenylacetic acid. Phenylacetyl-CoA + H2O <=> Phenylacetic acid + CoA (R09840, EC 3.1.2.-). Catalysed by acyl-CoA thioesterase: paaI (TAN611_3060).
  Phenyllactate <=> Phenylpyruvate. Phenyllactate + NAD+ <=> Phenylpyruvate + NADH + H+ (R01370, EC 1.1.1.237). Catalysed by hydroxycarboxylate dehydrogenase B: ybiC (TAN611_2019).
  Phenylpyruvate <=> L-Phenylalanine. L-Phenylalanine + 2-Oxoglutarate <=> Phenylpyruvate + L-Glutamate (R00694, EC 2.6.1.1, 2.6.1.57, 2.6.1.9). Catalysed by aspartate aminotransferase: aspC (TAN611_1756); histidinol-phosphate aminotransferase: hisC (TAN611_1646), hisC (TAN611_2337); aromatic-amino-acid transaminase: tyrB (TAN611_3069), tyrB (TAN611_4379).
  D-Phenylalanine => Phenylpyruvate. D-Phenylalanine + H2O + Quinone <=> Phenylpyruvate + Ammonia + Hydroquinone (R01374, EC 1.4.5.1). Catalysed by D-amino-acid dehydrogenase: dadA (TAN611_2671).
  Phenylacetaldehyde <=> Phenylacetic acid. Phenylacetaldehyde + NAD+ + H2O <=> Phenylacetic acid + NADH + H+ (R02536, EC 1.2.1.39). Catalysed by phenylacetaldehyde dehydrogenase: feaB (TAN611_1005).
  L-Phenylalanine => N-Acetyl-L-phenylalanine. Acetyl-CoA + L-Phenylalanine <=> CoA + N-Acetyl-L-phenylalanine (R00693, EC 2.3.1.53). Catalysed by L-phenylalanine/L-methionine N-acetyltransferase: yhhY (TAN611_4575).
  L-Phenylalanine => 2-Phenylacetamide. L-Phenylalanine + Oxygen <=> 2-Phenylacetamide + CO2 (R00698, EC 1.11.1.21). Catalysed by catalase-peroxidase: katG (TAN611_2167).
  Phenyllactate <=> Phenylpyruvate. Phenyllactate + NADP+ <=> Phenylpyruvate + NADPH + H+ (R01371, EC 1.1.1.237). Catalysed by hydroxycarboxylate dehydrogenase B: ybiC.
  Phenylethyl alcohol <=> Phenylacetaldehyde. Phenylethyl alcohol + NAD+ <=> Phenylacetaldehyde + NADH + H+ (R02611, EC 1.1.1.90). Catalysed by aryl-alcohol dehydrogenase: geoA (TAN611_1406).
